Nucleotide metabolism - Mariniflexile rhizosphaerae
KEGG pathway marf01232
Organism: Mariniflexile rhizosphaerae (Prokaryotes > Bacteria > Bacteroidota > Mariniflexile)
Genes are placed on KEGG's reference pathway by orthology. The organism may not use every step.
Class: Pathway map

Deoxyribonucleotide biosynthesis, ADP/GDP/CDP/UDP => dATP/dGTP/dCTP/dUTP (module M00053, complete in this genome):
1. ADP => dADP. dADP + Thioredoxin disulfide + H2O <=> Thioredoxin + ADP (R02017, EC 1.17.4.1). Catalysed by ribonucleoside-diphosphate reductase alpha chain: CJ739_1853, CJ739_2775, CJ739_3212; ribonucleoside-diphosphate reductase beta chain: CJ739_1852.
2. dADP <=> dATP. ATP + dADP <=> ADP + dATP (R01137, EC 2.7.4.6). Catalysed by nucleoside-diphosphate kinase: CJ739_2339.
3. New starting compound: GDP => dGDP. dGDP + Thioredoxin disulfide + H2O <=> GDP + Thioredoxin (R02019, EC 1.17.4.1). Catalysed by ribonucleoside-diphosphate reductase alpha chain: CJ739_1853, CJ739_2775, CJ739_3212; ribonucleoside-diphosphate reductase beta chain: CJ739_1852.
4. dGDP <=> dGTP. ATP + dGDP <=> ADP + dGTP (R01857, EC 2.7.4.6). Catalysed by nucleoside-diphosphate kinase: CJ739_2339.
5. New starting compound: CDP => dCDP. dCDP + Thioredoxin disulfide + H2O <=> Thioredoxin + CDP (R02024, EC 1.17.4.1). Catalysed by ribonucleoside-diphosphate reductase alpha chain: CJ739_1853, CJ739_2775, CJ739_3212; ribonucleoside-diphosphate reductase beta chain: CJ739_1852.
6. dCDP <=> dCTP. ATP + dCDP <=> ADP + dCTP (R02326, EC 2.7.4.6). Catalysed by nucleoside-diphosphate kinase: CJ739_2339.
7. New starting compound: UDP <=> dUDP. dUDP + Thioredoxin disulfide + H2O <=> Thioredoxin + UDP (R02018, EC 1.17.4.1). Catalysed by ribonucleoside-diphosphate reductase alpha chain: CJ739_1853, CJ739_2775, CJ739_3212; ribonucleoside-diphosphate reductase beta chain: CJ739_1852.
8. dUDP <=> dUTP. ATP + dUDP <=> ADP + dUTP (R02331, EC 2.7.4.6). Catalysed by nucleoside-diphosphate kinase: CJ739_2339.

Guanine ribonucleotide biosynthesis, IMP => GDP,GTP (module M00050, complete in this genome):
1. IMP => Xanthosine 5'-phosphate. IMP + NAD+ + H2O <=> Xanthosine 5'-phosphate + NADH + H+ (R01130, EC 1.1.1.205). Catalysed by IMP dehydrogenase: CJ739_2875.
2. Xanthosine 5'-phosphate => GMP. ATP + Xanthosine 5'-phosphate + Ammonia <=> AMP + Diphosphate + GMP (R01230, EC 6.3.5.2). Catalysed by GMP synthase (glutamine-hydrolysing): CJ739_3989. Alternatively: ATP + Xanthosine 5'-phosphate + L-Glutamine + H2O <=> AMP + Diphosphate + GMP + L-Glutamate (R01231, EC 6.3.5.2). Catalysed by GMP synthase (glutamine-hydrolysing): CJ739_3989.
3. GMP <=> GDP. ATP + GMP <=> ADP + GDP (R00332, EC 2.7.4.8). Catalysed by guanylate kinase: CJ739_1724.
4. GDP <=> GTP. ATP + GDP <=> ADP + GTP (R00330, EC 2.7.4.6). Catalysed by nucleoside-diphosphate kinase: CJ739_2339.

Pyrimidine ribonucleotide biosynthesis, UMP => UDP/UTP,CDP/CTP (module M00052, complete in this genome):
1. UMP <=> UDP. ATP + UMP <=> ADP + UDP (R00158, EC 2.7.4.22). Catalysed by uridylate kinase: CJ739_1934.
2. UDP <=> UTP. ATP + UDP <=> ADP + UTP (R00156, EC 2.7.4.6). Catalysed by nucleoside-diphosphate kinase: CJ739_2339.
3. UTP => CTP. ATP + UTP + Ammonia <=> ADP + Orthophosphate + CTP (R00571, EC 6.3.4.2). Catalysed by CTP synthase: CJ739_3983. Alternatively: ATP + UTP + L-Glutamine + H2O <=> ADP + Orthophosphate + CTP + L-Glutamate (R00573, EC 6.3.4.2). Catalysed by CTP synthase: CJ739_3983.
4. CTP <=> CDP. ATP + CDP <=> ADP + CTP (R00570, EC 2.7.4.6). Catalysed by nucleoside-diphosphate kinase: CJ739_2339.

Adenine ribonucleotide biosynthesis, IMP => ADP,ATP (module M00049, complete in this genome):
1. IMP => N6-(1,2-Dicarboxyethyl)-AMP. GTP + IMP + L-Aspartate <=> GDP + Orthophosphate + N6-(1,2-Dicarboxyethyl)-AMP (R01135, EC 6.3.4.4). Catalysed by adenylosuccinate synthase: CJ739_2901.
2. N6-(1,2-Dicarboxyethyl)-AMP => AMP. N6-(1,2-Dicarboxyethyl)-AMP <=> Fumarate + AMP (R01083, EC 4.3.2.2). Catalysed by adenylosuccinate lyase: CJ739_336.
3. AMP <=> ADP. ATP + AMP <=> 2 ADP (R00127, EC 2.7.4.3). Catalysed by adenylate kinase: CJ739_824.
4. ADP <=> ATP. ATP + NDP <=> ADP + Nucleoside triphosphate (R00331, EC 2.7.4.6). Catalysed by nucleoside-diphosphate kinase: CJ739_2339.

Pyrimidine deoxyribonucleotide biosynthesis, UDP => dTTP (module M00938, partly present):
1. UDP <=> dUDP. Reaction R02018 (CJ739_1853, CJ739_2775, CJ739_3212, CJ739_1852), as in step 7 of module M00053.
2. dUDP <=> dUTP. Reaction R02331 (CJ739_2339), as in step 8 of module M00053.
3. dUTP => dUMP. dUTP + H2O <=> dUMP + Diphosphate (R02100, EC 3.6.1.23). Catalysed by dUTP diphosphatase: CJ739_1461.
4. dUMP => dTMP. dUMP + 5,10-Methylenetetrahydrofolate <=> Dihydrofolate + dTMP (R02101, EC 2.1.1.45). Catalysed by thymidylate synthase: CJ739_2087.
5. dTMP => dTDP. Reaction R02094. No gene is listed for this step.
6. dTDP <=> dTTP. ATP + dTDP <=> ADP + dTTP (R02093, EC 2.7.4.6). Catalysed by nucleoside-diphosphate kinase: CJ739_2339.

Guanine ribonucleotide degradation, GMP => Urate (module M00959, partly present):
1. GMP => Guanosine. GMP + H2O <=> Guanosine + Orthophosphate (R01227, EC 3.1.3.5). Catalysed by 5'-nucleotidase: CJ739_4060; 5'/3'-nucleotidase: CJ739_2294.
2. Guanosine <=> Guanine. Guanosine + Orthophosphate <=> Guanine + alpha-D-Ribose 1-phosphate (R02147, EC 2.4.2.1). Catalysed by purine-nucleoside phosphorylase: CJ739_879; purine-nucleoside phosphorylase: CJ739_3772; purine/pyrimidine-nucleoside phosphorylase: CJ739_1854.
3. Guanine => Xanthine. Reaction R01676. No gene is listed for this step.
4. Xanthine => Urate. Reaction R02103 or R02107. No gene is listed for this step.

Further reactions:
IMP => Inosine. IMP + H2O <=> Inosine + Orthophosphate (R01126, EC 3.1.3.5). Catalysed by 5'-nucleotidase: CJ739_4060; 5'/3'-nucleotidase: CJ739_2294.
AMP => Adenosine. AMP + H2O <=> Adenosine + Orthophosphate (R00183, EC 3.1.3.5). Catalysed by 5'-nucleotidase: CJ739_4060; 5'/3'-nucleotidase: CJ739_2294.
Inosine <=> Hypoxanthine. Inosine + Orthophosphate <=> Hypoxanthine + alpha-D-Ribose 1-phosphate (R01863, EC 2.4.2.1). Catalysed by purine-nucleoside phosphorylase: CJ739_879; purine-nucleoside phosphorylase: CJ739_3772; purine/pyrimidine-nucleoside phosphorylase: CJ739_1854.
Adenine => Hypoxanthine. Adenine + H2O <=> Hypoxanthine + Ammonia (R01244, EC 3.5.4.2). Catalysed by adenine deaminase: CJ739_3799.
GMP => IMP. IMP + Ammonia + NADP+ <=> GMP + NADPH + H+ (R01134, EC 1.7.1.7). Catalysed by GMP reductase: CJ739_3264.
dGTP => Deoxyguanosine. dGTP + H2O <=> Deoxyguanosine + Triphosphate (R01856, EC 3.1.5.1). Catalysed by dGTPase: CJ739_1867.
dGMP => Deoxyguanosine. dGMP + H2O <=> Deoxyguanosine + Orthophosphate (R01968, EC 3.1.3.5). Catalysed by 5'-nucleotidase: CJ739_4060; 5'/3'-nucleotidase: CJ739_2294.
Deoxyguanosine <=> Guanine. Deoxyguanosine + Orthophosphate <=> Guanine + 2-Deoxy-D-ribose 1-phosphate (R01969, EC 2.4.2.1). Catalysed by purine-nucleoside phosphorylase: CJ739_879; purine-nucleoside phosphorylase: CJ739_3772.
dGMP <=> dGDP. ATP + dGMP <=> ADP + dGDP (R02090, EC 2.7.4.8). Catalysed by guanylate kinase: CJ739_1724.
Uracil => UMP. UMP + Diphosphate <=> Uracil + 5-Phospho-alpha-D-ribose 1-diphosphate (R00966, EC 2.4.2.9). Catalysed by uracil phosphoribosyltransferase: CJ739_1480, CJ739_3211; pyrimidine operon attenuation protein / uracil phosphoribosyltransferase: CJ739_3560, CJ739_51.
UMP => Uridine. UMP + H2O <=> Uridine + Orthophosphate (R00963, EC 3.1.3.5). Catalysed by 5'-nucleotidase: CJ739_4060; 5'/3'-nucleotidase: CJ739_2294.
Uridine => UMP. ATP + Uridine <=> ADP + UMP (R00964, EC 2.7.1.48). Catalysed by uridine kinase: CJ739_2366.
Uridine => UMP. GTP + Uridine <=> GDP + UMP (R00968, EC 2.7.1.48). Catalysed by uridine kinase: CJ739_2366.
Uridine <=> Uracil. Uridine + Orthophosphate <=> Uracil + alpha-D-Ribose 1-phosphate (R01876, EC 2.4.2.2, 2.4.2.3). Catalysed by uridine phosphorylase: CJ739_3512; purine/pyrimidine-nucleoside phosphorylase: CJ739_1854.
CMP => Cytidine. CMP + H2O <=> Cytidine + Orthophosphate (R00511, EC 3.1.3.5). Catalysed by 5'-nucleotidase: CJ739_4060; 5'/3'-nucleotidase: CJ739_2294.
Cytidine => CMP. ATP + Cytidine <=> ADP + CMP (R00513, EC 2.7.1.48). Catalysed by uridine kinase: CJ739_2366.
CMP <=> CDP. ATP + CMP <=> ADP + CDP (R00512, EC 2.7.4.25). Catalysed by CMP/dCMP kinase: CJ739_3562.
Cytidine => CMP. GTP + Cytidine <=> GDP + CMP (R00517, EC 2.7.1.48). Catalysed by uridine kinase: CJ739_2366.
Cytidine => Uridine. Cytidine + H2O <=> Uridine + Ammonia (R01878, EC 3.5.4.5). Catalysed by cytidine deaminase: CJ739_861.
Cytidine <=> Cytosine. Cytidine + Orthophosphate <=> Cytosine + alpha-D-Ribose 1-phosphate (R02296, EC 2.4.2.2). Catalysed by purine/pyrimidine-nucleoside phosphorylase: CJ739_1854.
dCMP => dUMP. dCMP + H2O <=> dUMP + Ammonia (R01663, EC 3.5.4.12). Catalysed by dCMP deaminase: CJ739_1846.
dUMP => Deoxyuridine. dUMP + H2O <=> Deoxyuridine + Orthophosphate (R02102, EC 3.1.3.5). Catalysed by 5'-nucleotidase: CJ739_4060; 5'/3'-nucleotidase: CJ739_2294.
Deoxyuridine => dUMP. ATP + Deoxyuridine <=> ADP + dUMP (R02099, EC 2.7.1.21). Catalysed by thymidine kinase: CJ739_1623.
dCMP => Deoxycytidine. dCMP + H2O <=> Deoxycytidine + Orthophosphate (R01664, EC 3.1.3.5). Catalysed by 5'-nucleotidase: CJ739_4060; 5'/3'-nucleotidase: CJ739_2294.
Deoxycytidine => dCMP. ATP + Deoxycytidine <=> ADP + dCMP (R01666, EC 2.7.1.74). Catalysed by deoxyadenosine/deoxycytidine kinase: CJ739_528.
dCMP <=> dCDP. ATP + dCMP <=> ADP + dCDP (R01665, EC 2.7.4.25). Catalysed by CMP/dCMP kinase: CJ739_3562.
Deoxycytidine => Deoxyuridine. Deoxycytidine + H2O <=> Deoxyuridine + Ammonia (R02485, EC 3.5.4.5). Catalysed by cytidine deaminase: CJ739_861.
dTMP => Thymidine. dTMP + H2O <=> Thymidine + Orthophosphate (R01569, EC 3.1.3.5). Catalysed by 5'-nucleotidase: CJ739_4060; 5'/3'-nucleotidase: CJ739_2294.
Thymidine => dTMP. ATP + Thymidine <=> ADP + dTMP (R01567, EC 2.7.1.21). Catalysed by thymidine kinase: CJ739_1623.
Thymidine <=> Thymine. Thymidine + Orthophosphate <=> Thymine + 2-Deoxy-D-ribose 1-phosphate (R01570, EC 2.4.2.2). Catalysed by purine/pyrimidine-nucleoside phosphorylase: CJ739_1854.
dTTP => dTMP. dTTP + H2O <=> dTMP + Diphosphate (R11323, EC 3.6.1.-). Catalysed by nucleoside triphosphate pyrophosphatase: CJ739_3895.
Adenosine <=> Adenine. Adenosine + Orthophosphate <=> Adenine + alpha-D-Ribose 1-phosphate (R01561, EC 2.4.2.1). Catalysed by purine-nucleoside phosphorylase: CJ739_879; purine-nucleoside phosphorylase: CJ739_3772; purine/pyrimidine-nucleoside phosphorylase: CJ739_1854.
Xanthosine 5'-phosphate => Xanthosine. Xanthosine 5'-phosphate + H2O <=> Xanthosine + Orthophosphate (R02719, EC 3.1.3.5). Catalysed by 5'-nucleotidase: CJ739_4060; 5'/3'-nucleotidase: CJ739_2294.
Xanthosine <=> Xanthine. Xanthosine + Orthophosphate <=> Xanthine + alpha-D-Ribose 1-phosphate (R02297, EC 2.4.2.1). Catalysed by purine-nucleoside phosphorylase: CJ739_879; purine-nucleoside phosphorylase: CJ739_3772; purine/pyrimidine-nucleoside phosphorylase: CJ739_1854.
UTP => UMP. UTP + H2O <=> UMP + Diphosphate (R00662, EC 3.6.1.-). Catalysed by nucleoside triphosphate pyrophosphatase: CJ739_3895.
CTP => CMP. CTP + H2O <=> CMP + Diphosphate (R00515, EC 3.6.1.-). Catalysed by nucleoside triphosphate pyrophosphatase: CJ739_3895.
XTP => Xanthosine 5'-phosphate. XTP + H2O <=> Xanthosine 5'-phosphate + Diphosphate (R02720, EC 3.6.1.66). Catalysed by XTP/dITP diphosphohydrolase: CJ739_2904.
dIDP <=> dITP. ATP + dIDP <=> ADP + dITP (R03530, EC 2.7.4.6). Catalysed by nucleoside-diphosphate kinase: CJ739_2339.
dITP => 2'-Deoxyinosine 5'-phosphate. dITP + H2O <=> 2'-Deoxyinosine 5'-phosphate + Diphosphate (R03531, EC 3.6.1.66). Catalysed by XTP/dITP diphosphohydrolase: CJ739_2904.
2'-Deoxyinosine 5'-phosphate => Deoxyinosine. 2'-Deoxyinosine 5'-phosphate + H2O <=> Deoxyinosine + Orthophosphate (R12958, EC 3.1.3.5). Catalysed by 5'-nucleotidase: CJ739_4060; 5'/3'-nucleotidase: CJ739_2294.
Deoxyinosine <=> Hypoxanthine. Deoxyinosine + Orthophosphate <=> Hypoxanthine + 2-Deoxy-D-ribose 1-phosphate (R02748, EC 2.4.2.1). Catalysed by purine-nucleoside phosphorylase: CJ739_879; purine-nucleoside phosphorylase: CJ739_3772.
IDP <=> ITP. ATP + IDP <=> ADP + ITP (R00722, EC 2.7.4.6). Catalysed by nucleoside-diphosphate kinase: CJ739_2339.
dAMP <=> dADP. ATP + dAMP <=> ADP + dADP (R01547, EC 2.7.4.3). Catalysed by adenylate kinase: CJ739_824.
dAMP => Deoxyadenosine. dAMP + H2O <=> Deoxyadenosine + Orthophosphate (R02088, EC 3.1.3.5). Catalysed by 5'-nucleotidase: CJ739_4060; 5'/3'-nucleotidase: CJ739_2294.
Deoxyadenosine => dAMP. ATP + Deoxyadenosine <=> ADP + dAMP (R02089, EC 2.7.1.76). Catalysed by deoxyadenosine/deoxycytidine kinase: CJ739_528.
Deoxyadenosine <=> Adenine. Deoxyadenosine + Orthophosphate <=> Adenine + 2-Deoxy-D-ribose 1-phosphate (R02557, EC 2.4.2.1). Catalysed by purine-nucleoside phosphorylase: CJ739_879; purine-nucleoside phosphorylase: CJ739_3772.

Modules complete in this genome:
Adenine ribonucleotide biosynthesis, IMP => ADP,ATP (M00049)
Guanine ribonucleotide biosynthesis, IMP => GDP,GTP (M00050)
Pyrimidine ribonucleotide biosynthesis, UMP => UDP/UTP,CDP/CTP (M00052)
Deoxyribonucleotide biosynthesis, ADP/GDP/CDP/UDP => dATP/dGTP/dCTP/dUTP (M00053)
